One subsystem of 2775506928_genes (wtscott31/megasphaera-mjr8396c-gem), a genome-scale metabolic model of Megasphaera sp. MJR8396C: 8 reactions and 5 genes.

1. ATP phosphohydrolase (protein-secreting), EC 7.1.2.2
   H2O + ATP => Phosphate + H+ + ADP  (cytosol)
   Genes: 2776382210 or 2776381581 or 2776382163 or 2776383005

2. ATP phosphohydrolase (disaccharide-importing), EC 7.5.2.2
   H2O [cytosol] + ATP [cytosol] + Amylotriose [extracellular space] => Phosphate [cytosol] + H+ [cytosol] + ADP [cytosol] + Amylotriose [cytosol]
   Genes: 2776383005

3. alpha-amylase, EC 3.2.1.1
   Starch <=> Dextrin  (cytosol)
   Genes: 2776381280

4. alpha or beta glcosidase (acting on maltotridecaose), EC 3.2.1.1
   Maltotridecaose-e0 + 6 H2O => D-Glucose + 6 Maltose  (extracellular space)
   Genes: 2776381280

5. Maltose-ABC transport, EC 3.6.3.18, 3.6.3.19, 3.A.1.1.-
   H2O [cytosol] + ATP [cytosol] + Maltose [extracellular space] => Phosphate [cytosol] + H+ [cytosol] + Maltose [cytosol] + ADP [cytosol]
   Genes: 2776383005

6. alpha or beta glcosidase (acting on maltooctaose), EC 3.2.1.1
   3 H2O + Maltooctaose-e0 => 4 Maltose  (extracellular space)
   Genes: 2776381280

7. alpha or beta glcosidase (acting on maltohexose), EC 3.2.1.1
   2 H2O + Maltohexaose-e0 => 3 Maltose  (extracellular space)
   Genes: 2776381280

8. alpha or beta glcosidase (acting on maltoundecaose), EC 3.2.1.1
   5 H2O + Maltoundecaose-e0 => D-Glucose + 5 Maltose  (extracellular space)
   Genes: 2776381280

Subsystem: EXC-STARCH-N27